Path2Models BMID000000141726: Reactions with no subsystem (part 3 of 5)
Organism: Bacteroides thetaiotaomicron (strain ATCC 29148 / DSM 2079 / NCTC 10582 / E50 / VPI-5482)
588 reactions and 665 genes.

- a 1,2-diacylglycerol-3-phosphate + holo-[acyl-carrier protein] ⇌ 1-acyl-sn-glycerol 3-phosphate + a 2,3,4-saturated fatty acyl-[acp] in the intracellular. MNXR63931_i (EC 2.3.1.51), encoded by MetaCyc_GJXV_244_MONOMER.
- CO(2) + a 3-oxoacyl-[acp] + holo-[acyl-carrier protein] ⇌ a 2,3,4-saturated fatty acyl-[acp] + a malonyl-[acp] in the intracellular. MNXR36837_i (EC 2.3.1.41), encoded by MetaCyc_GJXV_3423_MONOMER or MetaCyc_GJXV_123_MONOMER or MetaCyc_GJXV_3908_MONOMER.
- a 3-oxo-glutaryl-[acp] methyl ester + CoA + CO(2) ⇌ a malonyl-[acp] + malonyl-CoA methyl ester in the intracellular. MNXR62388_i (EC 2.3.1.180), encoded by MetaCyc_GJXV_3908_MONOMER.
- a cis-delta15-C34:1-[acp] + a malonyl-[acp] ⇌ a cis-delta17-3-oxo-C36:1-[acp] + CO(2) + holo-[acyl-carrier protein] in the intracellular. MNXR64084_i (EC 2.3.1.41), encoded by MetaCyc_GJXV_123_MONOMER or MetaCyc_GJXV_3908_MONOMER.
- a cis-delta13-C32:1-[acp] + a malonyl-[acp] ⇌ a cis-delta15-3-oxo-C34:1-[acp] + CO(2) + holo-[acyl-carrier protein] in the intracellular. MNXR64047_i (EC 2.3.1.41), encoded by MetaCyc_GJXV_123_MONOMER or MetaCyc_GJXV_3908_MONOMER.
- a cis-delta5-C24:1-[acp] + a malonyl-[acp] ⇌ a cis-delta7-3-oxo-C26:1-[acp] + CO(2) + holo-[acyl-carrier protein] in the intracellular. MNXR64045_i (EC 2.3.1.41), encoded by MetaCyc_GJXV_123_MONOMER or MetaCyc_GJXV_3908_MONOMER.
- a cis-docos-3-enoyl-[acp] + a malonyl-[acp] ⇌ a cis-delta5-3-oxo-C24:1-[acp] + CO(2) + holo-[acyl-carrier protein] in the intracellular. MNXR64038_i (EC 2.3.1.41), encoded by MetaCyc_GJXV_123_MONOMER or MetaCyc_GJXV_3908_MONOMER.
- a cis-delta11-C30:1-[acp] + a malonyl-[acp] ⇌ a cis-delta13-3-oxo-C32:1-[acp] + CO(2) + holo-[acyl-carrier protein] in the intracellular. MNXR64034_i (EC 2.3.1.41), encoded by MetaCyc_GJXV_123_MONOMER or MetaCyc_GJXV_3908_MONOMER.
- a cis-delta7-C26:1-[acp] + a malonyl-[acp] ⇌ a cis-delta9-3-oxo-C28:1-[acp] + CO(2) + holo-[acyl-carrier protein] in the intracellular. MNXR64033_i (EC 2.3.1.41), encoded by MetaCyc_GJXV_123_MONOMER or MetaCyc_GJXV_3908_MONOMER.
- a cis-delta11-3-oxo-C30:1-[acp] + CO(2) + holo-[acyl-carrier protein] ⇌ a cis-delta9-C28:1-[acp] + a malonyl-[acp] in the intracellular. MNXR64020_i (EC 2.3.1.41), encoded by MetaCyc_GJXV_123_MONOMER or MetaCyc_GJXV_3908_MONOMER.
- CoA + CO(2) + a 3-oxo-behenoyl-[acp] ⇌ icosanoyl-CoA(4-) + a malonyl-[acp] in the intracellular. MNXR24531_i (EC 2.3.1.41), encoded by MetaCyc_GJXV_3423_MONOMER or MetaCyc_GJXV_123_MONOMER or MetaCyc_GJXV_3908_MONOMER.
- a cis-delta19-C38:1-[acp] + a malonyl-[acp] ⇌ a cis-delta21-3-oxo-C40:1-[acp] + CO(2) + holo-[acyl-carrier protein] in the intracellular. MNXR64018_i (EC 2.3.1.41), encoded by MetaCyc_GJXV_123_MONOMER or MetaCyc_GJXV_3908_MONOMER.
- a cis-delta17-C36:1-[acp] + a malonyl-[acp] ⇌ a cis-delta19-3-oxo-C38:1-[acp] + CO(2) + holo-[acyl-carrier protein] in the intracellular. MNXR64009_i (EC 2.3.1.41), encoded by MetaCyc_GJXV_123_MONOMER or MetaCyc_GJXV_3908_MONOMER.
- H2O + a palmitoyl-[acp] ⇌ H(+) + palmitate + holo-[acyl-carrier protein] in the intracellular. MNXR37887_i (EC 3.1.2.14), no gene assigned.
- CO(2) + a 3-oxo-palmitoyl-[acp] + holo-[acyl-carrier protein] ⇌ a myristoyl-[acp] + a malonyl-[acp] in the intracellular. MNXR37885_i (EC 2.3.1.41), encoded by MetaCyc_GJXV_123_MONOMER or MetaCyc_GJXV_3908_MONOMER.
- H(+) + a myristoyl-[acp] + malonyl-CoA ⇌ CoA + CO(2) + a 3-oxo-palmitoyl-[acp] in the intracellular. MNXR63797_i (EC 2.3.1.41), encoded by MetaCyc_GJXV_123_MONOMER or MetaCyc_GJXV_3908_MONOMER.
- H(+) + NADPH + a 3-oxo-palmitoyl-[acp] ⇌ an (R)-3-hydroxypalmitoyl-[acp] + NADP(+) in the intracellular. MNXR23882_i (EC 1.1.1.100), no gene assigned.
- H2O + a trans hexadecenoyl-[acp] ⇌ an (R)-3-hydroxypalmitoyl-[acp] in the intracellular. MNXR20008_i (EC 4.2.1.59), no gene assigned.
- H(+) + a 3-oxo-cis-vaccenoyl-[acp] + NADPH ⇌ a (R)-3-hydroxy-cis-vaccenoyl-[acp] + NADP(+) in the intracellular. MNXR23892_i (EC 1.1.1.100), no gene assigned.
- H(+) + NADPH + a 3-oxoacyl-[acp] ⇌ NADP(+) + a (3R)-3-hydroxyacyl-[acyl-carrier protein] in the intracellular. MNXR19616_i (EC 1.1.1.100), encoded by MetaCyc_GJXV_3840_MONOMER.
- H2O + a trans-2-enoyl-[acyl-carrier protein] ⇌ a (3R)-3-hydroxyacyl-[acyl-carrier protein] in the intracellular. MNXR19611_i (EC 4.2.1.59), no gene assigned.
- H(+) + a 3-oxo-glutaryl-[acp] methyl ester + NADPH ⇌ a 3R-hydroxyglutaryl-[acp] methyl ester + NADP(+) in the intracellular. MNXR21506_i (EC 1.1.1.100), encoded by MetaCyc_GJXV_3840_MONOMER.
- a 3R-hydroxyglutaryl-[acp] methyl ester ⇌ an enoylglutaryl-[acp] methyl ester + H2O in the intracellular. MNXR21507_i (EC 4.2.1.59), encoded by MetaCyc_GJXV_4284_MONOMER.
- H(+) + an enoylglutaryl-[acp] methyl ester + NADPH ⇌ a glutaryl-[acp] methyl ester + NADP(+) in the intracellular. MNXR21508_i (EC 1.3.1.10), encoded by MetaCyc_GJXV_4266_MONOMER.
- a 3-oxo-pimelyl-[acp] methyl ester + CO(2) + holo-[acyl-carrier protein] ⇌ a glutaryl-[acp] methyl ester + a malonyl-[acp] in the intracellular. MNXR37413_i (EC 2.3.1.41), encoded by MetaCyc_GJXV_123_MONOMER or MetaCyc_GJXV_3908_MONOMER.
- CO(2) + a 3-oxo-myristoyl-[acp] + holo-[acyl-carrier protein] ⇌ a dodecanoyl-[acp] + a malonyl-[acp] in the intracellular. MNXR37884_i (EC 2.3.1.41), encoded by MetaCyc_GJXV_123_MONOMER or MetaCyc_GJXV_3908_MONOMER.
- CO(2) + a 3-oxo-dodecanoyl-[acp] + holo-[acyl-carrier protein] ⇌ a decanoyl-[acp] + a malonyl-[acp] in the intracellular. MNXR37883_i (EC 2.3.1.41), encoded by MetaCyc_GJXV_123_MONOMER or MetaCyc_GJXV_3908_MONOMER.
- H(+) + a decanoyl-[acp] + malonyl-CoA ⇌ CoA + CO(2) + a 3-oxo-dodecanoyl-[acp] in the intracellular. MNXR63795_i (EC 2.3.1.41), encoded by MetaCyc_GJXV_123_MONOMER or MetaCyc_GJXV_3908_MONOMER.
- H(+) + NADPH + a 3-oxo-dodecanoyl-[acp] ⇌ a (R)-3-hydroxydodecanoyl-[acp] + NADP(+) in the intracellular. MNXR23874_i (EC 1.1.1.100), no gene assigned.
- H2O + a trans dodec-2-enoyl-[acp] ⇌ a (R)-3-hydroxydodecanoyl-[acp] in the intracellular. MNXR23875_i (EC 4.2.1.59), no gene assigned.
- H(+) + a 3-oxo-pimelyl-[acp] methyl ester + NADPH ⇌ a 3R-hydroxypimelyl-[acp] methyl ester + NADP(+) in the intracellular. MNXR21510_i (EC 1.1.1.100), encoded by MetaCyc_GJXV_3840_MONOMER.
- a 3R-hydroxypimelyl-[acp] methyl ester ⇌ an enoylpimelyl-[acp] methyl ester + H2O in the intracellular. MNXR21511_i (EC 4.2.1.59), encoded by MetaCyc_GJXV_4284_MONOMER.
- H(+) + an enoylpimelyl-[acp] methyl ester + NADPH ⇌ a pimelyl-[acp] methyl ester + NADP(+) in the intracellular. MNXR21512_i (EC 1.3.1.10), encoded by MetaCyc_GJXV_4266_MONOMER.
- H(+) + a pimelyl-[acp] + methanol ⇌ a pimelyl-[acp] methyl ester + H2O in the intracellular. MNXR21513_i (EC 3.1.1.85), no gene assigned.
- H(+) + a trans-Δ3-cis-Δ5-dodecenoyl-[acp] + NADPH ⇌ a cis-Δ5-dodecenoyl-[acp] + NADP(+) in the intracellular. MNXR24132_i (EC 1.3.1.10), encoded by MetaCyc_GJXV_4266_MONOMER.
- a 3-oxo-cis-Δ7-tetradecenoyl-[acp] + CO(2) + holo-[acyl-carrier protein] ⇌ a cis-Δ5-dodecenoyl-[acp] + a malonyl-[acp] in the intracellular. MNXR37315_i (EC 2.3.1.41), encoded by MetaCyc_GJXV_123_MONOMER or MetaCyc_GJXV_3908_MONOMER.
- CO(2) + a 3-oxo-decanoyl-[acp] + holo-[acyl-carrier protein] ⇌ an octanoyl-[acp] + a malonyl-[acp] in the intracellular. MNXR37882_i (EC 2.3.1.41), encoded by MetaCyc_GJXV_123_MONOMER or MetaCyc_GJXV_3908_MONOMER.
- H(+) + an octanoyl-[acp] + malonyl-CoA ⇌ CoA + CO(2) + a 3-oxo-decanoyl-[acp] in the intracellular. MNXR63794_i (EC 2.3.1.41), encoded by MetaCyc_GJXV_123_MONOMER or MetaCyc_GJXV_3908_MONOMER.
- H(+) + NADPH + a 3-oxo-decanoyl-[acp] ⇌ NADP(+) + an (R)-3-hydroxydecanoyl-[acp] in the intracellular. MNXR23871_i (EC 1.1.1.100), no gene assigned.
- an (R)-3-hydroxydecanoyl-[acp] ⇌ a trans-Δ2-decenoyl-[acp] + H2O in the intracellular. FABAUNSATDEHYDR-RXN, no gene assigned.
- a cis-Δ3-decenoyl-[acp] ⇌ a trans-Δ2-decenoyl-[acp] in the intracellular. MNXR20037_i (EC 5.3.3.14), no gene assigned.
- H2O + a trans-Δ2-decenoyl-[acp] ⇌ an (R)-3-hydroxydecanoyl-[acp] in the intracellular. MNXR20342_i (EC 4.2.1.59), no gene assigned.
- H(+) + NADH(2-) + a trans-Δ2-decenoyl-[acp] ⇌ a decanoyl-[acp] + NAD(+) in the intracellular. MNXR23951_i (EC 1.3.1.9), no gene assigned.
- H(+) + NADPH + a trans-Δ2-decenoyl-[acp] ⇌ NADP(+) + a decanoyl-[acp] in the intracellular. MNXR23872_i (EC 1.3.1.39), no gene assigned.
- H(+) + a 3-oxo-cis-Δ7-tetradecenoyl-[acp] + NADPH ⇌ a 3R-hydroxy cis Δ7-tetradecenoyl-[acp] + NADP(+) in the intracellular. MNXR20965_i (EC 1.1.1.100), encoded by MetaCyc_GJXV_3840_MONOMER.
- a 3R-hydroxy cis Δ7-tetradecenoyl-[acp] ⇌ a trans-Δ3-cis-Δ7-tetradecenoyl-[acp] + H2O in the intracellular. MNXR20966_i (EC 4.2.1.59), encoded by MetaCyc_GJXV_4284_MONOMER.
- H(+) + a trans-Δ3-cis-Δ7-tetradecenoyl-[acp] + NADPH ⇌ a cis-Δ7-tetradecenoyl-[acp] + NADP(+) in the intracellular. MNXR20967_i (EC 1.3.1.10), encoded by MetaCyc_GJXV_4266_MONOMER.
- a 3-oxo-cis-Δ9-hexadecenoyl-[acp] + CO(2) + holo-[acyl-carrier protein] ⇌ a cis-Δ7-tetradecenoyl-[acp] + a malonyl-[acp] in the intracellular. MNXR37316_i (EC 2.3.1.41), encoded by MetaCyc_GJXV_123_MONOMER or MetaCyc_GJXV_3908_MONOMER.
- CO(2) + a 3-oxo-octanoyl-[acp] + holo-[acyl-carrier protein] ⇌ a malonyl-[acp] + a hexanoyl-[acp] in the intracellular. MNXR37881_i (EC 2.3.1.41), encoded by MetaCyc_GJXV_123_MONOMER or MetaCyc_GJXV_3908_MONOMER.
- CO(2) + a 3-oxo-hexanoyl-[acp] + holo-[acyl-carrier protein] ⇌ a butyryl-[acp] + a malonyl-[acp] in the intracellular. MNXR37880_i (EC 2.3.1.41), encoded by MetaCyc_GJXV_123_MONOMER or MetaCyc_GJXV_3908_MONOMER.
- H(+) + a butyryl-[acp] + malonyl-CoA ⇌ CoA + CO(2) + a 3-oxo-hexanoyl-[acp] in the intracellular. MNXR63792_i (EC 2.3.1.41), encoded by MetaCyc_GJXV_123_MONOMER or MetaCyc_GJXV_3908_MONOMER.
- H(+) + NADPH + a 3-oxo-hexanoyl-[acp] ⇌ an (R)-3-hydroxyhexanoyl-[acp] + NADP(+) in the intracellular. MNXR23864_i (EC 1.1.1.100), no gene assigned.
- H2O + a trans hex-2-enoyl-[acp] ⇌ an (R)-3-hydroxyhexanoyl-[acp] in the intracellular. MNXR23865_i (EC 4.2.1.59), no gene assigned.
- H(+) + a 3-oxo-cis-Δ9-hexadecenoyl-[acp] + NADPH ⇌ a 3R-hydroxy cis Δ9-hexadecenoyl-[acp] + NADP(+) in the intracellular. MNXR20969_i (EC 1.1.1.100), encoded by MetaCyc_GJXV_3840_MONOMER.
- a 3R-hydroxy cis Δ9-hexadecenoyl-[acp] ⇌ a trans-Δ3-cis-Δ9-hexadecenoyl-[acp] + H2O in the intracellular. MNXR20970_i (EC 4.2.1.59), encoded by MetaCyc_GJXV_4284_MONOMER.
- H(+) + a trans-Δ3-cis-Δ9-hexadecenoyl-[acp] + NADPH ⇌ NADP(+) + a palmitoleoyl-[acp] in the intracellular. MNXR20971_i (EC 1.3.1.10), encoded by MetaCyc_GJXV_4266_MONOMER.
- H(+) + NADPH + a 3-oxo-myristoyl-[acp] ⇌ NADP(+) + an (3R)-3-hydroxymyristoyl-[acp] in the intracellular. MNXR23878_i (EC 1.1.1.100), no gene assigned.
- H2O + a trans tetradec-2-enoyl-[acp] ⇌ an (3R)-3-hydroxymyristoyl-[acp] in the intracellular. MNXR23879_i (EC 4.2.1.59), no gene assigned.
- H(+) + NADPH + a 3-oxo-octanoyl-[acp] ⇌ a (R)-3-hydroxyoctanoyl-[acp] + NADP(+) in the intracellular. MNXR23868_i (EC 1.1.1.100), no gene assigned.
- H2O + a trans oct-2-enoyl-[acp] ⇌ a (R)-3-hydroxyoctanoyl-[acp] in the intracellular. MNXR20007_i (EC 4.2.1.59), no gene assigned.
- H(+) + NADPH + an acetoacetyl-[acp] ⇌ NADP(+) + a (R)-3-hydroxybutanoyl-[acp] in the intracellular. MNXR23861_i (EC 1.1.1.100), encoded by MetaCyc_GJXV_3840_MONOMER.
- H2O + a crotonyl-[acp] ⇌ a (R)-3-hydroxybutanoyl-[acp] in the intracellular. MNXR20006_i (EC 4.2.1.59), no gene assigned.
- H(+) + a 3-oxo-stearoyl-[acp] + NADPH ⇌ a (R)-3-hydroxystearoyl-[acp] + NADP(+) in the intracellular. MNXR23932_i (EC 1.1.1.100), no gene assigned.
- a trans-octadec-2-enoyl-[acp] + H2O ⇌ a (R)-3-hydroxystearoyl-[acp] in the intracellular. MNXR23933_i (EC 4.2.1.59), no gene assigned.
- H(+) + NADPH + a trans tetradec-2-enoyl-[acp] ⇌ NADP(+) + a myristoyl-[acp] in the intracellular. MNXR23880_i (EC 1.3.1.39), no gene assigned.
- H(+) + NADH(2-) + a trans tetradec-2-enoyl-[acp] ⇌ a myristoyl-[acp] + NAD(+) in the intracellular. MNXR23953_i (EC 1.3.1.9), no gene assigned.
- H(+) + NADH(2-) + a [glycine-cleavage complex H protein] N6-lipoyl-L-lysine ⇌ a [glycine-cleavage complex H protein] N6-dihydrolipoyl-L-lysine + NAD(+) in the intracellular. MNXR23378_i (EC 1.8.1.4), encoded by MetaCyc_GJXV_310_MONOMER or MetaCyc_GJXV_3250_MONOMER.
- a [glycine-cleavage complex H protein] N6-aminomethyldihydrolipoyl-L-lysine + (6S)-5,6,7,8-tetrahydrofolate ⇌ a [glycine-cleavage complex H protein] N6-dihydrolipoyl-L-lysine + NH4(+) + (6R)-5,10-methylenetetrahydrofolate in the intracellular. MNXR20390_i (EC 2.1.2.10), encoded by MetaCyc_GJXV_4666_MONOMER.
- (6R)-5,10-methylenetetrahydrofolate + H2O ⇌ formaldehyde + (6S)-5,6,7,8-tetrahydrofolate in the intracellular. R09093, no gene assigned.
- 2 H2O + formaldehyde ⇌ methanol + hydrogen peroxide in the intracellular. methanol:hydrogen-peroxide oxidoreductase (EC 1.11.1.21, 1.11.1.6, 1.11.1.7), encoded by BT_1971.
- methanol + a homogalacturonan ⇌ methylesterified 1,4-α-D-galacturonosyl + H2O in the intracellular. MNXR22497_i (EC 3.1.1.11), encoded by MetaCyc_GJXV_4187_MONOMER or MetaCyc_GJXV_4188_MONOMER.
- H2O + a pectin ⇌ methanol + a pectate in the intracellular. MNXR37225_i (EC 3.1.1.11), encoded by MetaCyc_GJXV_4187_MONOMER or MetaCyc_GJXV_4188_MONOMER.
- a pectate + H2O ⇌ a pectate + alpha-D,alpha-D-digalacturonate in the intracellular. MNXR19798_i (EC 3.2.1.82), encoded by MetaCyc_GJXV_4201_MONOMER or MetaCyc_GJXV_4224_MONOMER or MetaCyc_GJXV_4227_MONOMER or MetaCyc_GJXV_4231_MONOMER or MetaCyc_GJXV_4265_MONOMER.
- a pectate ⇌ a pectate + a pectate oligosaccharide with 4-(4-deoxy-α-D-galact-4-enuronosyl)-D-galacturonate end in the intracellular. MNXR20019_i (EC 4.2.2.2), encoded by MetaCyc_GJXV_2295_MONOMER or MetaCyc_GJXV_4248_MONOMER or MetaCyc_GJXV_4261_MONOMER.
- a pectate + D-galacturonate ⇌ a pectate + H2O in the intracellular. MNXR14921_i (EC 3.2.1.67), encoded by MetaCyc_GJXV_4231_MONOMER.
- (6S)-5,6,7,8-tetrahydrofolate + N-formylmethionyl-tRNA(fMet) ⇌ 10-formyltetrahydrofolate(2-) + L-methionyl-tRNA(fMet) in the intracellular. MNXR62026_i (EC 2.1.2.9), encoded by MetaCyc_GJXV_4021_MONOMER.
- H(+) + NADH(2-) + an [apo BCAA dehydrogenase E2 protein] N6-lipoyl-L-lysine ⇌ an [apo BCAA dehydrogenase E2 protein] N6-dihydrolipoyl-L-lysine + NAD(+) in the intracellular. MNXR22918_i (EC 1.8.1.4), encoded by MetaCyc_GJXV_310_MONOMER or MetaCyc_GJXV_313_MONOMER or MetaCyc_GJXV_3250_MONOMER.
- isobutyryl-CoA + an [apo BCAA dehydrogenase E2 protein] N6-dihydrolipoyl-L-lysine ⇌ an [apo BCAA dehydrogenase E2 protein] N6-S-[2-methylpropanoyl]dihydrolipoyl-L-lysine + CoA in the intracellular. MNXR19382_i (EC 2.3.1.168), encoded by MetaCyc_GJXV_313_MONOMER.
- H(+) + 3-methyl-2-oxobutanoate + an [apo BCAA dehydrogenase E2 protein] N6-lipoyl-L-lysine ⇌ an [apo BCAA dehydrogenase E2 protein] N6-S-[2-methylpropanoyl]dihydrolipoyl-L-lysine + CO(2) in the intracellular. MNXR61463_i (EC 1.2.4.4), encoded by MetaCyc_GJXV_313_MONOMER.
- glycine + a [glycine-cleavage complex H protein] N6-lipoyl-L-lysine ⇌ a [glycine-cleavage complex H protein] N6-aminomethyldihydrolipoyl-L-lysine + CO(2) in the intracellular. MNXR20389_i (EC 1.4.4.2), encoded by MetaCyc_GJXV_1166_MONOMER.
- H(+) + a dodecanoyl-[acp] + malonyl-CoA ⇌ CoA + CO(2) + a 3-oxo-myristoyl-[acp] in the intracellular. MNXR63796_i (EC 2.3.1.41), encoded by MetaCyc_GJXV_123_MONOMER or MetaCyc_GJXV_3908_MONOMER.
- H(+) + a hexanoyl-[acp] + malonyl-CoA ⇌ CoA + CO(2) + a 3-oxo-octanoyl-[acp] in the intracellular. MNXR63793_i (EC 2.3.1.41), encoded by MetaCyc_GJXV_123_MONOMER or MetaCyc_GJXV_3908_MONOMER.
- H(+) + a palmitoyl-[acp] + malonyl-CoA ⇌ a 3-oxo-stearoyl-[acp] + CoA + CO(2) in the intracellular. MNXR63788_i (EC 2.3.1.41), encoded by MetaCyc_GJXV_123_MONOMER or MetaCyc_GJXV_3908_MONOMER.
- CO(2) + an acetoacetyl-[acp] + holo-[acyl-carrier protein] ⇌ acetyl-[acyl-carrier protein] + a malonyl-[acp] in the intracellular. MNXR47463_i (EC 2.3.1.41), encoded by MetaCyc_GJXV_3423_MONOMER or MetaCyc_GJXV_123_MONOMER or MetaCyc_GJXV_3908_MONOMER.
- CO(2) + a 3-oxoacyl-[acp] + holo-[acyl-carrier protein] ⇌ a malonyl-[acp] + acyl-[acyl-carrier protein] in the intracellular. MNXR61508_i (EC 2.3.1.41), encoded by MetaCyc_GJXV_123_MONOMER or MetaCyc_GJXV_3908_MONOMER.
- H(+) + CoA + pyruvate + an oxidized flavodoxin ⇌ CO(2) + acetyl-CoA(4-) + a reduced flavodoxin in the intracellular. MNXR20673_i (EC 1.2.99.-), encoded by MetaCyc_GJXV_1780_MONOMER.
- H2O + dATP + an oxidized flavodoxin ⇌ ATP + a reduced flavodoxin in the intracellular. MNXR24365_i, encoded by MetaCyc_GJXV_2037_MONOMER.
- CoA + a [methyl-Co(III) corrinoid Fe-S protein] + carbon monoxide ⇌ acetyl-CoA(4-) + a [Co(I) corrinoid Fe-S protein] in the intracellular. MNXR61853_i (EC 2.3.1.169), encoded by MetaCyc_GJXV_2987_MONOMER.
- H(+) + NADH(2-) + a [2-oxoglutarate dehydrogenase E2 protein] N6-lipoyl-L-lysine ⇌ a [2-oxoglutarate dehydrogenase E2 protein] N6-dihydrolipoyl-L-lysine + NAD(+) in the intracellular. MNXR22917_i (EC 1.8.1.4), encoded by MetaCyc_GJXV_310_MONOMER or MetaCyc_GJXV_3250_MONOMER.
- H(+) + NADH(2-) + a [lipoyl-carrier protein] N6-lipoyl-L-lysine ⇌ a [lipoyl-carrier protein] N6-dihydrolipoyl-L-lysine + NAD(+) in the intracellular. MNXR61473_i (EC 1.8.1.4), encoded by MetaCyc_GJXV_310_MONOMER or MetaCyc_GJXV_3250_MONOMER.
- H(+) + NADH(2-) + a trans hexadecenoyl-[acp] ⇌ a palmitoyl-[acp] + NAD(+) in the intracellular. MNXR23954_i (EC 1.3.1.9), no gene assigned.
- H(+) + NADH(2-) + a trans dodec-2-enoyl-[acp] ⇌ a dodecanoyl-[acp] + NAD(+) in the intracellular. MNXR23952_i (EC 1.3.1.9), no gene assigned.
- H(+) + NADPH + a trans dodec-2-enoyl-[acp] ⇌ NADP(+) + a dodecanoyl-[acp] in the intracellular. MNXR23876_i (EC 1.3.1.39), no gene assigned.
- H(+) + NADPH + a trans oct-2-enoyl-[acp] ⇌ NADP(+) + an octanoyl-[acp] in the intracellular. MNXR23869_i (EC 1.3.1.39), no gene assigned.
- H(+) + NADH(2-) + a trans oct-2-enoyl-[acp] ⇌ an octanoyl-[acp] + NAD(+) in the intracellular. MNXR23950_i (EC 1.3.1.9), no gene assigned.
- H(+) + NADH(2-) + a trans hex-2-enoyl-[acp] ⇌ a hexanoyl-[acp] + NAD(+) in the intracellular. MNXR23949_i (EC 1.3.1.9), no gene assigned.
- H(+) + NADPH + a trans hex-2-enoyl-[acp] ⇌ NADP(+) + a hexanoyl-[acp] in the intracellular. MNXR23866_i (EC 1.3.1.39), no gene assigned.
- H(+) + NADH(2-) + a crotonyl-[acp] ⇌ a butyryl-[acp] + NAD(+) in the intracellular. MNXR23948_i (EC 1.3.1.9), encoded by MetaCyc_GJXV_4266_MONOMER.
- H(+) + NADH(2-) + a trans-octadec-2-enoyl-[acp] ⇌ a stearoyl-[acp] + NAD(+) in the intracellular. MNXR23934_i (EC 1.3.1.9), no gene assigned.
- H2O + a stearoyl-[acp] ⇌ H(+) + stearate + holo-[acyl-carrier protein] in the intracellular. MNXR63775_i (EC 3.1.2.14), no gene assigned.
- a trans-keto-meroacyl-AMP + ADP + phosphate + holo-[acyl-carrier protein] ⇌ a trans-keto-C61-meroacyl-[acp] + ATP in the intracellular. MNXR38028_i (EC 6.2.1.-), encoded by MetaCyc_GJXV_2842_MONOMER.
- a cis-keto-meroacyl-AMP + ADP + phosphate + holo-[acyl-carrier protein] ⇌ a cis-keto-C60-meroacyl-[acp] + ATP in the intracellular. MNXR38027_i (EC 6.2.1.-), encoded by MetaCyc_GJXV_2842_MONOMER.
- a trans-methoxy-meroacyl-AMP + ADP + phosphate + holo-[acyl-carrier protein] ⇌ a trans-methoxy-C60-meroacyl-[acp] + ATP in the intracellular. MNXR38026_i (EC 6.2.1.-), encoded by MetaCyc_GJXV_2842_MONOMER.
- a cis-methoxy-meroacyl-AMP + ADP + phosphate + holo-[acyl-carrier protein] ⇌ a cis-methoxy-C59-meroacyl-[acp] + ATP in the intracellular. MNXR38025_i (EC 6.2.1.-), encoded by MetaCyc_GJXV_2842_MONOMER.
- an α-meroacyl-AMP + ADP + phosphate + holo-[acyl-carrier protein] ⇌ a C52-α-meroacyl-[acp] + ATP in the intracellular. MNXR38023_i (EC 6.2.1.-), encoded by MetaCyc_GJXV_2842_MONOMER.
- S-adenosyl-L-homocysteine + malonyl-CoA methyl ester ⇌ S-adenosyl-L-methionine + malonyl-CoA in the intracellular. MNXR62389_i (EC 2.1.1.197), no gene assigned.
- H(+) + S-adenosyl-L-homocysteine + N1-methylguanine9 in tRNA ⇌ guanine9 in tRNA + S-adenosyl-L-methionine in the intracellular. MNXR57541_i (EC 2.1.1.221), encoded by MetaCyc_GJXV_906_MONOMER.
- 2 H(+) + an epoxyqueuosine34 in tRNA + adenine + L-methionine zwitterion ⇌ a 7-aminomethyl-7-deazaguanosine34 in tRNA + S-adenosyl-L-methionine in the intracellular. MNXR24120_i (EC 2.4.99.17), encoded by MetaCyc_GJXV_3278_MONOMER or MetaCyc_GJXV_4049_MONOMER.
- 7-ammoniomethyl-7-deazaguanine + a guanine34 in tRNA ⇌ a 7-aminomethyl-7-deazaguanosine34 in tRNA + guanine in the intracellular. MNXR63854_i (EC 2.4.2.29), encoded by MetaCyc_GJXV_846_MONOMER.
- 7-cyano-7-deazaguanine + guanine at position 15 of an archaeal tRNA ⇌ preQ0 at position 15 of an archaeal tRNA + guanine in the intracellular. MNXR21947_i (EC 2.4.2.-), encoded by MetaCyc_GJXV_846_MONOMER.
- H(+) + queuine + a guanine34 in tRNA ⇌ guanine + queuosine at position 34 of a tRNA in the intracellular. MNXR62085_i (EC 2.4.2.29), encoded by MetaCyc_GJXV_846_MONOMER.
- an epoxyqueuosine34 in tRNA ⇌ queuosine at position 34 of a tRNA in the intracellular. MNXR49556_i, encoded by MetaCyc_GJXV_3310_MONOMER.
- H2O + guanosine ⇌ aldehydo-D-ribose + guanine in the intracellular. MNXR24172_i (EC 3.2.2.1), no gene assigned.
- beta-D-ribose ⇌ aldehydo-D-ribose in the intracellular. MNXR24255_i, no gene assigned.
- H2O + uridine ⇌ uracil + aldehydo-D-ribose in the intracellular. MNXR6175_i (EC 3.2.2.3), no gene assigned.
- H(+) + ribose-1-arsenate + dihydrolipoate ⇌ lipoate + aldehydo-D-ribose + arsenite(1-) in the intracellular. MNXR22786_i, encoded by MetaCyc_GJXV_115_MONOMER.
- H(+) + ADP + D-ribose 5-phosphate ⇌ aldehydo-D-ribose + ATP in the intracellular. MNXR62118_i (EC 2.7.1.15), encoded by MetaCyc_GJXV_2865_MONOMER or MetaCyc_GJXV_2866_MONOMER or MetaCyc_GJXV_3642_MONOMER.
- H2O + adenosine ⇌ adenine + aldehydo-D-ribose in the intracellular. MNXR20082_i (EC 3.2.2.7), no gene assigned.
- 5'-deoxy-5'-fluoroadenosine + phosphate ⇌ 5-fluoro-5-deoxy-D-ribose-1-phosphate + adenine in the intracellular. MNXR21687_i (EC 2.4.2.1), encoded by MetaCyc_GJXV_1919_MONOMER.
- 5-fluoro-5-deoxy-D-ribose-1-phosphate ⇌ 5-fluoro-5-deoxy-d-ribulose-1-phosphate in the intracellular. MNXR21688_i (EC 5.3.1.-), no gene assigned.
- fluoroacetaldehyde + glycerone phosphate ⇌ 5-fluoro-5-deoxy-d-ribulose-1-phosphate in the intracellular. MNXR21689_i, no gene assigned.
- 5'-chloro-5'-deoxyadenosine + phosphate ⇌ 5-chloro-5-deoxyribose 1-phosphate + adenine in the intracellular. MNXR21667_i (EC 2.4.2.1), encoded by MetaCyc_GJXV_1919_MONOMER.
- H2O + arsenite(1-) + an oxidized glutaredoxin ⇌ a reduced glutaredoxin + arsenate(2-) in the intracellular. MNXR24028_i (EC 1.20.4.1), encoded by MetaCyc_GJXV_115_MONOMER.
- purine ribonucleoside + arsenate(2-) ⇌ ribose-1-arsenate + purine nucleobase in the intracellular. MNXR37677_i (EC 2.4.2.1), encoded by MetaCyc_GJXV_1919_MONOMER.
- purine ribonucleoside + phosphate ⇌ alpha-D-ribose 1-phosphate(2-) + purine nucleobase in the intracellular. MNXR37237_i (EC 2.4.2.1), encoded by MetaCyc_GJXV_4635_MONOMER or MetaCyc_GJXV_1919_MONOMER.
- uracil + an AP(apurinic or apyrimidinic) site created by glycosylic bond cleavage ⇌ a DNA with uracil in the intracellular. MNXR24137_i (EC 3.2.2.27), encoded by MetaCyc_GJXV_2171_MONOMER.
- H(+) + S-adenosyl-L-homocysteine + tRNA containing 5-methylaminomethyl-2-thiouridylate ⇌ S-adenosyl-L-methionine + a tRNA containing 5-aminomethyl-2-thiouridine in the intracellular. S-adenosyl-L-methionine:tRNA 5-methylaminomethyl-2-thiouridine methyltransferase (EC 2.1.1.61), encoded by MetaCyc_GJXV_156_MONOMER.
- polynucleotide + S-adenosyl-L-methionine ⇌ S-adenosyl-L-homocysteine + tRNA containing 5-methylaminomethyl-2-thiouridylate in the intracellular. 2.1.1.61-RXN, encoded by MetaCyc_GJXV_156_MONOMER.
- H(+) + S-adenosyl-L-homocysteine + 5'-deoxyadenosine + L-methionine zwitterion + an unsulfurated sulfur acceptor + 2-methylthio-N-6-isopentyl adenosine-37 tRNA ⇌ 2 S-adenosyl-L-methionine + N-6-isopentyl adenosine-37 tRNA + S-sulfanyl-[acceptor] in the intracellular. MNXR49860_i (EC 2.8.1.-), encoded by MetaCyc_GJXV_3259_MONOMER.
- H(+) + L-cysteine zwitterion + a sulfur acceptor ⇌ L-alanine zwitterion + S-sulfanyl-[acceptor] in the intracellular. MNXR62633_i (EC 2.8.1.7), encoded by MetaCyc_GJXV_3471_MONOMER or MetaCyc_GJXV_3474_MONOMER.
- S-adenosyl-L-homocysteine + a methylated methyl acceptor ⇌ S-adenosyl-L-methionine + a demethylated methyl acceptor in the intracellular. MNXR49698_i (EC 2.1.1.-), no gene assigned.
- 5'-deoxy-5'-fluoroadenosine + L-methionine zwitterion ⇌ S-adenosyl-L-methionine + fluoride in the intracellular. S-adenosyl-L-methionine:fluoride adenosyltransferase (EC 2.5.1.63), no gene assigned.
- H(+) + S-adenosyl-L-homocysteine + ubiquinol-8 ⇌ S-adenosyl-L-methionine + 3-demethylubiquinol-8 in the intracellular. MNXR1632_i (EC 2.1.1.64), encoded by MetaCyc_GJXV_2838_MONOMER.
- S-adenosyl-L-methionine + an inactive ribonucleoside triphosphate reductase ⇌ an active ribonucleoside triphosphate reductase + 5'-deoxyadenosine + L-methionine zwitterion in the intracellular. MNXR20781_i (EC 1.97.1.-), encoded by MetaCyc_GJXV_2038_MONOMER.
- H2O + a protein with N-terminal methionine ⇌ L-methionine zwitterion + a peptide in the intracellular. MNXR61744_i (EC 3.4.11.18), encoded by MetaCyc_GJXV_640_MONOMER or MetaCyc_GJXV_2760_MONOMER.
- L-methionine zwitterion + thioredoxin disulfide + H2O ⇌ L-methionine (S)-S-oxide zwitterion + thioredoxin in the intracellular. RXN-8669, encoded by MetaCyc_GJXV_2547_MONOMER.
- thioredoxin + a protein-L-methionine-(S)-S-oxide ⇌ thioredoxin disulfide + H2O + L-methionine zwitterion in the intracellular. MNXR63596_i (EC 1.8.4.11), encoded by MetaCyc_GJXV_2547_MONOMER.